AGORA2 Clostridium botulinum CB11 1 1: Biotin metabolism
Organism: Clostridium botulinum CB11 1 1
6 reactions and 6 genes.

1. Biotin-amide amidohydrolase (BAAH)
   Biotin amide + Water <=> Biotin + Ammonium  (cytosol)
   Genes: H350_RS0112470

2. biotin-[acetyl-CoA-carboxylase] ligase, irreversible (BACCLi), EC 6.2.1.11, 6.3.4.9, 6.3.4.10, 6.3.4.11, 6.3.4.15
   Biotinyl-5-AMP + Diphosphate => ATP + Biotin + proton  (cytosol)
   Genes: H350_RS0115140

3. biotin-carboxyl-carrier-protein:carbon-dioxide ligase (ADP-forming) (BTNCLi)
   Holocarboxylase (biotin covalent bound to Lys residue of apoC) + ATP + Bicarbonate => ADP + Carboxybiotin-carboxyl-carrier protein + proton + hydrogenphosphate  (cytosol)
   Genes: H350_RS0115140 and H350_RS0115140 and H350_RS0109105 and H350_RS0109115

4. Biotinidase (Biotin) (BTND1), EC 3.5.1.12
   Biocytin + Water => Biotin + L-lysine  (cytosol)
   Genes: H350_RS0112470

5. dethiobiotin synthase (DBTS), EC 6.3.3.3
   ATP + Carbon dioxide + 7,8-Diaminononanoate => ADP + Dethiobiotin + 3 proton + hydrogenphosphate  (cytosol)
   Genes: 1289590.3.1873.peg

6. Biotin synthase (BTS4), EC 2.8.1.6
   S-Adenosyl-L-methionine + Dethiobiotin + Sulfur => Biotin + 5-Deoxyadenosine + proton + L-methionine  (cytosol)
   Genes: 1289590.3.1874.peg